# Microbial metabolism in diverse environments - Lacipirellula limnantheis (part 2 of 2)
KEGG pathway llh01120
Organism: Lacipirellula limnantheis (Prokaryotes > Bacteria > Planctomycetota > Lacipirellula)
The steps and any description are KEGG's general ones. This genome's genes are matched to them by orthology.

Further reactions:
Phosphonoacetaldehyde <=> Acetaldehyde. Phosphonoacetaldehyde + H2O <=> Acetaldehyde + Orthophosphate (R00747, EC 3.11.1.1). Catalysed by phosphonoacetaldehyde hydrolase: phnX (I41_22140).
Pyruvate <=> Acetyl-CoA. Pyruvate + CoA + NAD+ <=> Acetyl-CoA + CO2 + NADH + H+ (R00209, EC 1.2.1.104). Catalysed by pyruvate dehydrogenase E1 component: aceE (I41_53960); dihydrolipoyl dehydrogenase: lpdA (I41_53950); pyruvate dehydrogenase E2 component (dihydrolipoyllysine-residue acetyltransferase): pdhC (I41_53970).
Oxaloacetate <=> Phosphoenolpyruvate. GTP + Oxaloacetate <=> GDP + Phosphoenolpyruvate + CO2 (R00431, EC 4.1.1.32). Catalysed by phosphoenolpyruvate carboxykinase (GTP): pckG (I41_06290).
Oxaloacetate <=> Phosphoenolpyruvate. ITP + Oxaloacetate <=> IDP + Phosphoenolpyruvate + CO2 (R00726, EC 4.1.1.32). Catalysed by phosphoenolpyruvate carboxykinase (GTP): pckG.
L-Glutamate <=> L-Glutamine. 2 L-Glutamate + NADP+ <=> L-Glutamine + 2-Oxoglutarate + NADPH + H+ (R00114, EC 1.4.1.13). Catalysed by glutamate synthase (NADPH) large chain: gltB_1; glutamate synthase (NADPH) small chain: gltB_2.
L-Glutamate <=> 2-Oxoglutarate. L-Glutamate + NAD+ + H2O <=> 2-Oxoglutarate + Ammonia + NADH + H+ (R00243, EC 1.4.1.3). Catalysed by glutamate dehydrogenase (NAD(P)+): gdhA.
2-Oxoglutarate <=> Succinyl-CoA. 2-Oxoglutarate + CoA + NAD+ <=> Succinyl-CoA + CO2 + NADH + H+ (R08549, EC 1.2.1.105). Catalysed by 2-oxoglutarate dehydrogenase E1 component: sucA (I41_41380); dihydrolipoyl dehydrogenase: lpdA; 2-oxoglutarate dehydrogenase E2 component (dihydrolipoamide succinyltransferase): sucB (I41_41390).
4-Aminobutanoate <=> Succinate semialdehyde. 4-Aminobutanoate + 2-Oxoglutarate <=> Succinate semialdehyde + L-Glutamate (R01648, EC 2.6.1.19). Catalysed by 4-aminobutyrate aminotransferase / (S)-3-amino-2-methylpropionate transaminase / 5-aminovalerate transaminase: argD_2, davT_1.
L-Glutamate <=> L-Glutamyl-tRNA(Glu). tRNA(Glu) + L-Glutamate + ATP <=> L-Glutamyl-tRNA(Glu) + Diphosphate + AMP (R05578, EC 6.1.1.17). Catalysed by glutamyl-tRNA synthetase: gltX_1 (I41_00550), gltX_2 (I41_32850).
L-Glutamyl-tRNA(Glu) <=> (S)-4-Amino-5-oxopentanoate. L-Glutamyl-tRNA(Glu) + NADPH + H+ <=> (S)-4-Amino-5-oxopentanoate + tRNA(Glu) + NADP+ (R04109, EC 1.2.1.70). Catalysed by glutamyl-tRNA reductase: hemA (I41_55630).
(S)-4-Amino-5-oxopentanoate <=> 5-Aminolevulinate. 5-Aminolevulinate <=> (S)-4-Amino-5-oxopentanoate (R02272, EC 5.4.3.8). Catalysed by glutamate-1-semialdehyde 2,1-aminomutase: hemL (I41_21200), hemL1 (I41_22100).
5-Aminolevulinate <=> Porphobilinogen. 2 5-Aminolevulinate <=> Porphobilinogen + 2 H2O (R00036, EC 4.2.1.24). Catalysed by porphobilinogen synthase: hemB (I41_19380).
Porphobilinogen <=> Hydroxymethylbilane. 4 Porphobilinogen + H2O <=> Hydroxymethylbilane + 4 Ammonia (R00084, EC 2.5.1.61). Catalysed by hydroxymethylbilane synthase: hemC (I41_14650).
Hydroxymethylbilane <=> Uroporphyrinogen III. Hydroxymethylbilane <=> Uroporphyrinogen III + H2O (R03165, EC 4.2.1.75). Catalysed by uroporphyrinogen III methyltransferase / synthase: nasF (I41_35440).
Uroporphyrinogen III <=> Precorrin 2. 2 S-Adenosyl-L-methionine + Uroporphyrinogen III <=> 2 S-Adenosyl-L-homocysteine + Precorrin 2 (R03194, EC 2.1.1.107). Catalysed by uroporphyrinogen III methyltransferase / synthase: nasF.
3-Phospho-D-glycerate <=> 3-Phosphonooxypyruvate. 3-Phospho-D-glycerate + NAD+ <=> 3-Phosphonooxypyruvate + NADH + H+ (R01513, EC 1.1.1.95). Catalysed by D-3-phosphoglycerate dehydrogenase / 2-oxoglutarate reductase: hprA_1 (I41_11020), serA (I41_41690).
D-Fructose 6-phosphate <=> D-Fructose 1,6-bisphosphate. Diphosphate + D-Fructose 6-phosphate <=> Orthophosphate + D-Fructose 1,6-bisphosphate (R00764, EC 2.7.1.90). Catalysed by ATP-dependent phosphofructokinase / diphosphate-dependent phosphofructokinase: pfkA1_2, pfkA.
D-Ribose 5-phosphate <=> 5-Phospho-alpha-D-ribose 1-diphosphate. ATP + D-Ribose 5-phosphate <=> AMP + 5-Phospho-alpha-D-ribose 1-diphosphate (R01049, EC 2.7.6.1). Catalysed by ribose-phosphate pyrophosphokinase: prs (I41_13370).
Glutaconyl-1-CoA <=> Crotonoyl-CoA. Glutaconyl-1-CoA <=> Crotonoyl-CoA + CO2 (R03028, EC 1.3.8.6, 7.2.4.5). Catalysed by glutaconyl-CoA/methylmalonyl-CoA decarboxylase subunit gamma: I41_49110.
L-Serine <=> O-Acetyl-L-serine. L-Serine + Acetyl-CoA <=> O-Acetyl-L-serine + CoA (R00586, EC 2.3.1.30). Catalysed by serine O-acetyltransferase: cysE_1 (I41_35640), cysE_2 (I41_44210).
Hydrogen sulfide + O-Acetyl-L-serine <=> Acetate + L-Cysteine. O-Acetyl-L-serine + Hydrogen sulfide <=> L-Cysteine + Acetate (R00897, EC 2.5.1.47). Catalysed by cysteine synthase: cysK1 (I41_29530).
L-Serine <=> 5,10-Methylenetetrahydromethanopterin. L-Serine + 5,6,7,8-Tetrahydromethanopterin <=> 5,10-Methylenetetrahydromethanopterin + Glycine + H2O (R09099, EC 2.1.2.1). Catalysed by glycine hydroxymethyltransferase: glyA.
5,10-Methylenetetrahydromethanopterin <=> 5,10-Methenyltetrahydromethanopterin. 5,10-Methylenetetrahydromethanopterin + NADP+ <=> 5,10-Methenyltetrahydromethanopterin + NADPH (R08059, EC 1.5.1.-). Catalysed by methylenetetrahydrofolate/methylenetetrahydromethanopterin dehydrogenase (NADP+): mtdA.
2-Phospho-D-glycerate <=> 3-Phospho-D-glycerate (R01518, EC 5.4.2.12). Catalysed by 2,3-bisphosphoglycerate-independent phosphoglycerate mutase: I41_12620, I41_50750.
alpha-D-Glucose 6-phosphate <=> beta-D-Fructose 6-phosphate (R02740, EC 5.3.1.9). Catalysed by glucose-6-phosphate isomerase: pgi.
4-Hydroxybenzoate <=> Phenol. 4-Hydroxybenzoate <=> Phenol + CO2 (R01238, EC 4.1.1.61). Catalysed by flavin prenyltransferase: I41_41730.
3,4-Dihydroxybenzoate <=> 3-Carboxy-cis,cis-muconate. 3,4-Dihydroxybenzoate + Oxygen <=> 3-Carboxy-cis,cis-muconate (R01631, EC 1.13.11.3). Catalysed by protocatechuate 3,4-dioxygenase, beta subunit: pcaH (I41_02530).
Formylmethanofuran <=> Formate. Formylmethanofuran + H2O <=> Formate + Methanofuran (R08060, EC 1.2.7.12). Catalysed by formylmethanofuran dehydrogenase subunit A: fhcA; formylmethanofuran dehydrogenase subunit B: fhcB; formylmethanofuran dehydrogenase subunit C: fhcC.
Formaldehyde <=> 5,10-Methylenetetrahydromethanopterin. 5,6,7,8-Tetrahydromethanopterin + Formaldehyde <=> 5,10-Methylenetetrahydromethanopterin + H2O (R08058, EC 4.2.1.147). Catalysed by 5,6,7,8-tetrahydromethanopterin hydro-lyase: fae_1 (I41_06180), fae_2 (I41_33530).
L-Aspartate 4-semialdehyde <=> (2S,4S)-4-Hydroxy-2,3,4,5-tetrahydrodipicolinate. L-Aspartate 4-semialdehyde + Pyruvate <=> (2S,4S)-4-Hydroxy-2,3,4,5-tetrahydrodipicolinate + H2O (R10147, EC 4.3.3.7). Catalysed by 4-hydroxy-tetrahydrodipicolinate synthase: dapA_1 (I41_07690), dapA_2 (I41_29330).
3-Hydroxypimeloyl-CoA <=> 3-Oxopimeloyl-CoA. 3-Hydroxypimeloyl-CoA + NAD+ <=> 3-Oxopimeloyl-CoA + NADH + H+ (R05305, EC 1.1.1.35). Catalysed by 3-hydroxyacyl-CoA dehydrogenase / enoyl-CoA hydratase / 3-hydroxybutyryl-CoA epimerase / enoyl-CoA isomerase: fadB.
3-Oxopimeloyl-CoA <=> Glutaryl-CoA. 3-Oxopimeloyl-CoA + CoA <=> Glutaryl-CoA + Acetyl-CoA (R05586, EC 2.3.1.16). Catalysed by acetyl-CoA acyltransferase: fadA.
Xanthine <=> Urate. Xanthine + NAD+ + H2O <=> Urate + NADH + H+ (R02103, EC 1.17.1.4). Catalysed by xanthine dehydrogenase small subunit: hcrC (I41_20720); xanthine dehydrogenase large subunit: xdhA (I41_20710).
Urate <=> 5-Hydroxyisourate. Urate + Oxygen + H2O <=> 5-Hydroxyisourate + Hydrogen peroxide (R02106, EC 1.7.3.3). Catalysed by urate oxidase: uox (I41_18920).
5-Hydroxyisourate <=> 5-Hydroxy-2-oxo-4-ureido-2,5-dihydro-1H-imidazole-5-carboxylate. 5-Hydroxyisourate + H2O <=> 5-Hydroxy-2-oxo-4-ureido-2,5-dihydro-1H-imidazole-5-carboxylate (R06601, EC 3.5.2.17). Catalysed by 5-hydroxyisourate hydrolase: hiuH (I41_18760).
5-Hydroxy-2-oxo-4-ureido-2,5-dihydro-1H-imidazole-5-carboxylate <=> (S)-Allantoin. 5-Hydroxy-2-oxo-4-ureido-2,5-dihydro-1H-imidazole-5-carboxylate <=> (S)-Allantoin + CO2 (R06604, EC 4.1.1.97). Catalysed by 2-oxo-4-hydroxy-4-carboxy-5-ureidoimidazoline decarboxylase: uao (I41_18900).
(S)-Allantoin <=> Allantoate. (S)-Allantoin + H2O <=> Allantoate (R02425, EC 3.5.2.5). Catalysed by allantoinase: allB_2 (I41_18910).
Ammonia <=> L-Glutamine. ATP + L-Glutamate + Ammonia <=> ADP + Orthophosphate + L-Glutamine (R00253, EC 6.3.1.2). Catalysed by glutamine synthetase: glnA (I41_04100), glnII (I41_04110).
Allantoate <=> (S)-Ureidoglycine. Allantoate + H2O <=> (S)-Ureidoglycine + Ammonia + CO2 (R02423, EC 3.5.3.9). Catalysed by allantoate deiminase: amaB_1 (I41_20730).
(S)-Ureidoglycine <=> (S)-Ureidoglycolate. (S)-Ureidoglycine + H2O <=> (S)-Ureidoglycolate + Ammonia (R05554, EC 3.5.3.26). Catalysed by (S)-ureidoglycine aminohydrolase: I41_20740.
1,3,7-Trimethyluric acid <=> 3,6,8-Trimethylallantoin. 1,3,7-Trimethyluric acid + Oxygen + 2 H2O <=> 3,6,8-Trimethylallantoin + CO2 + Hydrogen peroxide (R07981, EC 1.7.3.3). Catalysed by urate oxidase: uox.
3'-Phosphoadenylyl sulfate <=> Adenylyl sulfate. 3'-Phosphoadenylyl sulfate + H2O <=> Adenylyl sulfate + Orthophosphate (R00508, EC 3.1.3.7). Catalysed by 3'(2'), 5'-bisphosphate nucleotidase: suhB_2 (I41_12860); bifunctional oligoribonuclease and PAP phosphatase NrnA: I41_41810.
O-Succinyl-L-homoserine + Hydrogen sulfide <=> L-Homocysteine + Succinate (R01288, EC 2.5.1.48). Catalysed by cystathionine gamma-synthase: mdeA (I41_20470).
Hydrogen sulfide <=> Polysulfide. n Hydrogen sulfide + n Quinone <=> Polysulfide + n Hydroquinone (R10152, EC 1.8.5.4). Catalysed by sulfide:quinone oxidoreductase: fccB (I41_48920).
Methanethiol <=> Dimethyl sulfide. S-Adenosyl-L-methionine + Methanethiol <=> S-Adenosyl-L-homocysteine + Dimethyl sulfide (R11546, EC 2.1.1.334). Catalysed by methanethiol S-methyltransferase: I41_10670, I41_37830.
UDP-glucose <=> UDP-glucuronate. UDP-glucose + H2O + 2 NAD+ <=> UDP-glucuronate + 2 NADH + 2 H+ (R00286, EC 1.1.1.22). Catalysed by UDPglucose 6-dehydrogenase: tuaD (I41_02000).
(R)-Lactate <=> Pyruvate. (R)-Lactate + NAD+ <=> Pyruvate + NADH + H+ (R00704, EC 1.1.1.28). Catalysed by D-lactate dehydrogenase: ldhA (I41_14990), vanH (I41_50720).
Ethanol <=> Acetaldehyde. Ethanol + NADP+ <=> Acetaldehyde + NADPH + H+ (R00746, EC 1.1.1.2). Catalysed by alcohol/geraniol dehydrogenase (NADP+): ahr (I41_07220).
Ethanol <=> Acetaldehyde. Ethanol + NAD+ <=> Acetaldehyde + NADH + H+ (R00754, EC 1.1.1.1). Catalysed by alcohol dehydrogenase: adhT_1 (I41_15590).
D-Fructose 1-phosphate <=> Glycerone phosphate. D-Fructose 1-phosphate <=> Glycerone phosphate + D-Glyceraldehyde (R02568, EC 4.1.2.13). Catalysed by fructose-bisphosphate aldolase, class II: fda.
D-Glucose 1-phosphate <=> alpha-D-Glucose. D-Glucose 1-phosphate + H2O <=> alpha-D-Glucose + Orthophosphate (R00947, EC 3.1.3.10). Catalysed by glucose-1-phosphatase: yihX (I41_50300).
alpha-D-Glucose <=> beta-D-Glucose (R01602, EC 5.1.3.3). Catalysed by aldose 1-epimerase: mro_1 (I41_18400), mro_2 (I41_19480).
beta-D-Glucose <=> D-Glucono-1,5-lactone. beta-D-Glucose + NAD+ <=> D-Glucono-1,5-lactone + NADH + H+ (R01520, EC 1.1.1.47). Catalysed by glucose 1-dehydrogenase: gdhIV (I41_47990).
D-Glucono-1,5-lactone <=> D-Gluconic acid. D-Glucono-1,5-lactone + H2O <=> D-Gluconic acid (R01519, EC 3.1.1.17). Catalysed by gluconolactonase: gnl (I41_47920).
beta-D-Glucose <=> D-Glucono-1,5-lactone. beta-D-Glucose + NADP+ <=> D-Glucono-1,5-lactone + NADPH + H+ (R01521, EC 1.1.1.47). Catalysed by glucose 1-dehydrogenase: gdhIV.
beta-D-Glucose <=> beta-D-Glucose 6-phosphate. ATP + beta-D-Glucose <=> ADP + beta-D-Glucose 6-phosphate (R01600, EC 2.7.1.2). Catalysed by glucokinase: glcK (I41_06670), nagK (I41_19290).
alpha-D-Glucose <=> alpha-D-Glucose 6-phosphate. ATP + alpha-D-Glucose <=> ADP + alpha-D-Glucose 6-phosphate (R01786, EC 2.7.1.2). Catalysed by glucokinase: glcK, nagK.
D-Glucose 1-phosphate <=> alpha-D-Glucose 6-phosphate (R00959, EC 5.4.2.2). Catalysed by phosphoglucomutase: pgcA (I41_17470).
Butanoyl-CoA <=> Crotonoyl-CoA. Butanoyl-CoA + FAD <=> FADH2 + Crotonoyl-CoA (R01175, EC 1.3.8.1). Catalysed by butyryl-CoA dehydrogenase: mmgC_2 (I41_20780).
myo-Inositol <=> 2,4,6/3,5-Pentahydroxycyclohexanone. myo-Inositol + NAD+ <=> 2,4,6/3,5-Pentahydroxycyclohexanone + NADH + H+ (R01183, EC 1.1.1.18). Catalysed by myo-inositol 2-dehydrogenase / D-chiro-inositol 1-dehydrogenase: idhA_1 (I41_25750).
O-Phospho-L-homoserine <=> L-Threonine. O-Phospho-L-homoserine + H2O <=> L-Threonine + Orthophosphate (R01466, EC 4.2.3.1). Catalysed by threonine synthase: thrC (I41_40570).
L-Threonine <=> Glycine. L-Threonine <=> Glycine + Acetaldehyde (R00751, EC 4.1.2.48). Catalysed by threonine aldolase: ltaE (I41_14880), ltaA (I41_35080).
L-Homoserine <=> L-Aspartate 4-semialdehyde. L-Homoserine + NAD+ <=> L-Aspartate 4-semialdehyde + NADH + H+ (R01773, EC 1.1.1.3). Catalysed by homoserine dehydrogenase: hom (I41_12600).
L-Homoserine <=> L-Aspartate 4-semialdehyde. L-Homoserine + NADP+ <=> L-Aspartate 4-semialdehyde + NADPH + H+ (R01775, EC 1.1.1.3). Catalysed by homoserine dehydrogenase: hom.
L-Rhamnulose <=> L-Rhamnulose 1-phosphate. ATP + L-Rhamnulose <=> ADP + L-Rhamnulose 1-phosphate (R03014, EC 2.7.1.5). Catalysed by rhamnulokinase: rhaB (I41_02640).
epsilon-Caprolactone <=> 6-Hydroxyhexanoic acid. epsilon-Caprolactone + H2O <=> 6-Hydroxyhexanoic acid (R03751, EC 3.1.1.17). Catalysed by gluconolactonase: gnl.
LL-2,6-Diaminoheptanedioate <=> meso-2,6-Diaminoheptanedioate (R02735, EC 5.1.1.7). Catalysed by diaminopimelate epimerase: dapF (I41_36120).
meso-2,6-Diaminoheptanedioate <=> L-Lysine. meso-2,6-Diaminoheptanedioate <=> L-Lysine + CO2 (R00451, EC 4.1.1.20). Catalysed by diaminopimelate decarboxylase: lysA (I41_50660).
L-Fuculose 1-phosphate <=> (S)-Lactaldehyde + Glycerone phosphate. L-Fuculose 1-phosphate <=> Glycerone phosphate + (S)-Lactaldehyde (R02262, EC 4.1.2.17). Catalysed by L-fuculose-phosphate aldolase: mtnB (I41_21840).
D-Allose 6-phosphate <=> D-Allulose 6-phosphate (R09030, EC 5.3.1.6). Catalysed by ribose 5-phosphate isomerase B: rpiB_1, rpiB_2.
Geraniol <=> Geranial. Geraniol + NADP+ <=> Geranial + NADPH + H+ (R03581, EC 1.1.1.183). Catalysed by alcohol/geraniol dehydrogenase (NADP+): ahr.
7-Methyl-3-oxo-6-octenoyl-CoA <=> 5-Methylhex-4-enoyl-CoA + Acetyl-CoA. 7-Methyl-3-oxo-6-octenoyl-CoA + CoA <=> 5-Methylhex-4-enoyl-CoA + Acetyl-CoA (R08091, EC 2.3.1.16). Catalysed by acetyl-CoA acyltransferase: fadA.
(2E)-5-Methylhexa-2,4-dienoyl-CoA <=> 3-Hydroxy-5-methylhex-4-enoyl-CoA. (2E)-5-Methylhexa-2,4-dienoyl-CoA + H2O <=> 3-Hydroxy-5-methylhex-4-enoyl-CoA (R08093, EC 4.2.1.17). Catalysed by 3-hydroxyacyl-CoA dehydrogenase / enoyl-CoA hydratase / 3-hydroxybutyryl-CoA epimerase / enoyl-CoA isomerase: fadB.
3-Hydroxy-5-methylhex-4-enoyl-CoA <=> 5-Methyl-3-oxo-4-hexenoyl-CoA. 3-Hydroxy-5-methylhex-4-enoyl-CoA + NAD+ <=> 5-Methyl-3-oxo-4-hexenoyl-CoA + NADH + H+ (R08094, EC 1.1.1.35). Catalysed by 3-hydroxyacyl-CoA dehydrogenase / enoyl-CoA hydratase / 3-hydroxybutyryl-CoA epimerase / enoyl-CoA isomerase: fadB.
5-Methyl-3-oxo-4-hexenoyl-CoA <=> 3-Methylcrotonyl-CoA. 5-Methyl-3-oxo-4-hexenoyl-CoA + CoA <=> 3-Methylcrotonyl-CoA + Acetyl-CoA (R08095, EC 2.3.1.16). Catalysed by acetyl-CoA acyltransferase: fadA.
O-Phospho-L-serine <=> 3-Phosphonooxypyruvate. O-Phospho-L-serine + 2-Oxoglutarate <=> 3-Phosphonooxypyruvate + L-Glutamate (R04173, EC 2.6.1.52). Catalysed by phosphoserine aminotransferase: serC (I41_41700).
2,3,4,5-Tetrahydrodipicolinate <=> (2S,4S)-4-Hydroxy-2,3,4,5-tetrahydrodipicolinate. 2,3,4,5-Tetrahydrodipicolinate + NAD+ + H2O <=> (2S,4S)-4-Hydroxy-2,3,4,5-tetrahydrodipicolinate + NADH + H+ (R04198, EC 1.17.1.8). Catalysed by 4-hydroxy-tetrahydrodipicolinate reductase: dapB (I41_40550).
2,3,4,5-Tetrahydrodipicolinate <=> (2S,4S)-4-Hydroxy-2,3,4,5-tetrahydrodipicolinate. 2,3,4,5-Tetrahydrodipicolinate + NADP+ + H2O <=> (2S,4S)-4-Hydroxy-2,3,4,5-tetrahydrodipicolinate + NADPH + H+ (R04199, EC 1.17.1.8). Catalysed by 4-hydroxy-tetrahydrodipicolinate reductase: dapB.
Protoanemonin <=> cis-Acetylacrylate. Protoanemonin + H2O <=> cis-Acetylacrylate (R05510, EC 3.1.1.45). Catalysed by carboxymethylenebutenolidase: clcD (I41_50240).
N-Succinyl-LL-2,6-diaminoheptanedioate <=> N-Succinyl-2-L-amino-6-oxoheptanedioate. N-Succinyl-LL-2,6-diaminoheptanedioate + 2-Oxoglutarate <=> N-Succinyl-2-L-amino-6-oxoheptanedioate + L-Glutamate (R04475, EC 2.6.1.17). Catalysed by acetylornithine/N-succinyldiaminopimelate aminotransferase: argD_1 (I41_13410).
cis-4-Carboxymethylenebut-2-en-4-olide <=> 2-Maleylacetate. cis-4-Carboxymethylenebut-2-en-4-olide + H2O <=> 2-Maleylacetate (R03893, EC 3.1.1.45). Catalysed by carboxymethylenebutenolidase: clcD.
Chloroacetaldehyde <=> Chloroacetic acid. Chloroacetaldehyde + NAD+ + H2O <=> Chloroacetic acid + NADH + H+ (R05286, EC 1.2.1.3). Catalysed by aldehyde dehydrogenase (NAD+): puuC.
trans-3-Chloro-2-propene-1-ol <=> trans-3-Chloroallyl aldehyde. trans-3-Chloro-2-propene-1-ol + NAD+ <=> trans-3-Chloroallyl aldehyde + NADH + H+ (R05233, EC 1.1.1.1). Catalysed by alcohol dehydrogenase: adhT_1.
trans-3-Chloroallyl aldehyde <=> trans-3-Chloroacrylic acid. trans-3-Chloroallyl aldehyde + H2O <=> trans-3-Chloroacrylic acid + 2 H+ (R05237, EC 1.2.1.3). Catalysed by aldehyde dehydrogenase (NAD+): puuC.
cis-3-Chloro-2-propene-1-ol <=> cis-3-Chloroallyl aldehyde. cis-3-Chloro-2-propene-1-ol + NAD+ <=> cis-3-Chloroallyl aldehyde + NADH + H+ (R05234, EC 1.1.1.1). Catalysed by alcohol dehydrogenase: adhT_1.
cis-3-Chloroallyl aldehyde <=> cis-3-Chloroacrylic acid. cis-3-Chloroallyl aldehyde + H2O <=> cis-3-Chloroacrylic acid + 2 H+ (R05238, EC 1.2.1.3). Catalysed by aldehyde dehydrogenase (NAD+): puuC.
Benzoylacetyl-CoA <=> Benzoyl-CoA. Benzoylacetyl-CoA + CoA <=> Benzoyl-CoA + Acetyl-CoA (R05506, EC 2.3.1.16). Catalysed by acetyl-CoA acyltransferase: fadA.
Phenylpropanoate <=> cis-3-(Carboxy-ethyl)-3,5-cyclo-hexadiene-1,2-diol. Phenylpropanoate + Oxygen + NADH + H+ <=> cis-3-(Carboxy-ethyl)-3,5-cyclo-hexadiene-1,2-diol + NAD+ (R06782, EC 1.14.12.19). Catalysed by 3-phenylpropionate/trans-cinnamate dioxygenase ferredoxin component: hcaC_1.
cis-2-Chloro-4-carboxymethylenebut-2-en-1,4-olide <=> 2-Chloromaleylacetate. cis-2-Chloro-4-carboxymethylenebut-2-en-1,4-olide + H2O <=> 2-Chloromaleylacetate (R05511, EC 3.1.1.45). Catalysed by carboxymethylenebutenolidase: clcD.
trans-4-Carboxymethylenebut-2-en-4-olide <=> 2-Maleylacetate. trans-4-Carboxymethylenebut-2-en-4-olide + H2O <=> 2-Maleylacetate (R06838, EC 3.1.1.45). Catalysed by carboxymethylenebutenolidase: clcD.
2,5-Dichloro-carboxymethylenebut-2-en-4-olide <=> 2,5-Dichloro-4-oxohex-2-enedioate. 2,5-Dichloro-carboxymethylenebut-2-en-4-olide + H2O <=> 2,5-Dichloro-4-oxohex-2-enedioate (R06835, EC 3.1.1.45). Catalysed by carboxymethylenebutenolidase: clcD.
1-Hydroxymethylnaphthalene <=> 1-Naphthaldehyde. 1-Hydroxymethylnaphthalene + NAD+ <=> 1-Naphthaldehyde + NADH + H+ (R06917, EC 1.1.1.1). Catalysed by alcohol dehydrogenase: adhT_1.
(2-Naphthyl)methanol <=> 2-Naphthaldehyde. (2-Naphthyl)methanol + NAD+ <=> 2-Naphthaldehyde + NADH + H+ (R06927, EC 1.1.1.1). Catalysed by alcohol dehydrogenase: adhT_1.
Nerol <=> cis-Citral. Nerol + NADP+ <=> cis-Citral + NADPH + H+ (R08083, EC 1.1.1.183). Catalysed by alcohol/geraniol dehydrogenase (NADP+): ahr.
Links (R)-(+)-Citronellal and Citronellate. (R)-(+)-Citronellal + NAD+ + H2O <=> Citronellate + NADH + H+ (R08087, EC 1.2.1.-). Catalysed by citronellol/citronellal dehydrogenase: ycdF_1 (I41_28250).
Links (S)-(-)-Citronellal and Citronellate. (S)-(-)-Citronellal + NAD+ + H2O <=> Citronellate + NADH + H+ (R08096, EC 1.2.1.-). Catalysed by citronellol/citronellal dehydrogenase: ycdF_1.
5-Fluoromuconolactone <=> 2-Maleylacetate. 5-Fluoromuconolactone + H2O <=> 2-Maleylacetate + Hydrofluoric acid (R08120, EC 3.1.1.45). Catalysed by carboxymethylenebutenolidase: clcD.
4-Fluoromuconolactone <=> 2-Maleylacetate. 4-Fluoromuconolactone + H2O <=> 2-Maleylacetate + Hydrofluoric acid (R08121, EC 3.1.1.45). Catalysed by carboxymethylenebutenolidase: clcD.
2,3,5-Trichlorodienelactone <=> 2,3,5-Trichloromaleylacetate. 2,3,5-Trichlorodienelactone + H2O <=> 2,3,5-Trichloromaleylacetate (R09136, EC 3.1.1.45). Catalysed by carboxymethylenebutenolidase: clcD.
3-Chloro-2-methyldienelactone <=> 3-Chloro-2-methylmaleylacetate. 3-Chloro-2-methyldienelactone + H2O <=> 3-Chloro-2-methylmaleylacetate (R09220, EC 3.1.1.45). Catalysed by carboxymethylenebutenolidase: clcD.
2-Chloro-5-methyl-cis-dienelactone <=> 2-Chloro-5-methylmaleylacetate. 2-Chloro-5-methyl-cis-dienelactone + H2O <=> 2-Chloro-5-methylmaleylacetate (R09222, EC 3.1.1.45). Catalysed by carboxymethylenebutenolidase: clcD.
1D-chiro-Inositol <=> 1-Keto-D-chiro-inositol. 1D-chiro-Inositol + NAD+ <=> 1-Keto-D-chiro-inositol + NADH + H+ (R09951, EC 1.1.1.369). Catalysed by myo-inositol 2-dehydrogenase / D-chiro-inositol 1-dehydrogenase: idhA_1.
Links beta-Citronellol and (R)-(+)-Citronellal. beta-Citronellol + NAD+ <=> (R)-(+)-Citronellal + NADH + H+ (R10125, EC 1.1.1.-). Catalysed by citronellol/citronellal dehydrogenase: ycdF_1.
Links (-)-Citronellol and (S)-(-)-Citronellal. (-)-Citronellol + NAD+ <=> (S)-(-)-Citronellal + NADH + H+ (R10126, EC 1.1.1.-). Catalysed by citronellol/citronellal dehydrogenase: ycdF_1.
2-Aminoethylphosphonate <=> Phosphonoacetaldehyde. 2-Aminoethylphosphonate + Oxygen + H2O <=> Phosphonoacetaldehyde + Ammonia + Hydrogen peroxide (R13389, EC 1.5.3.27). Catalysed by 2-(methylaminoethyl)phosphonate oxidase: I41_22150.
3,24-Dioxocholest-4-en-26-oyl-CoA <=> 3-Oxochol-4-en-24-oyl-CoA. 3,24-Dioxocholest-4-en-26-oyl-CoA + CoA <=> 3-Oxochol-4-en-24-oyl-CoA + Propanoyl-CoA (R13467, EC 2.3.1.16). Catalysed by acetyl-CoA acyltransferase: fadA.
3,22-Dioxochol-4-en-24-oyl-CoA <=> 3-Oxopregnene-20-carboxyl-CoA. 3,22-Dioxochol-4-en-24-oyl-CoA + CoA <=> 3-Oxopregnene-20-carboxyl-CoA + Acetyl-CoA (R13471, EC 2.3.1.16). Catalysed by acetyl-CoA acyltransferase: fadA.
3-[(3aS,4S,5R,7aS)-5-Hydroxy-7a-methyl-1-oxooctahydro-1H-inden-4-yl]-3-oxopropanoyl-CoA <=> (3aS,4S,5R,7aS)-5-Hydroxy-7a-methyl-1-oxooctahydro-1H-indene-4-carboxyl-CoA + Acetyl-CoA. 3-[(3aS,4S,5R,7aS)-5-Hydroxy-7a-methyl-1-oxooctahydro-1H-inden-4-yl]-3-oxopropanoyl-CoA + CoA <=> (3aS,4S,5R,7aS)-5-Hydroxy-7a-methyl-1-oxooctahydro-1H-indene-4-carboxyl-CoA + Acetyl-CoA (R13479, EC 2.3.1.16). Catalysed by acetyl-CoA acyltransferase: fadA.
9-Carboxy-6-methyl-3,7-dioxononanoyl-CoA <=> 7-Carboxy-4-methyl-5-oxoheptanoyl-CoA. 9-Carboxy-6-methyl-3,7-dioxononanoyl-CoA + CoA <=> 7-Carboxy-4-methyl-5-oxoheptanoyl-CoA + Acetyl-CoA (R13483, EC 2.3.1.16). Catalysed by acetyl-CoA acyltransferase: fadA.

Modules complete in this genome:
Pentose phosphate pathway (Pentose phosphate cycle) (M00004)
Pentose phosphate pathway, oxidative phase, glucose-6P => ribulose-5P (M00006)
Pentose phosphate pathway, non-oxidative phase, fructose-6P => ribose-5P (M00007)
Assimilatory sulfate reduction, sulfate => H2S (M00176)
CAM (Crassulacean acid metabolism), dark (M00168)
Methylcitrate cycle (M00982)
